Inositol phosphate metabolism in Bacillus cereus HuA4 10
Subsystem of AGORA2 Bacillus cereus HuA4 10, a genome-scale metabolic model of Bacillus cereus HuA4 10, version 2.01. It holds 11 reactions and 9 genes.

1. Myo-Inositol 1-Phosphatase (MI1PP), EC 3.1.3.25
   Water + 1D-myo-inositol 1-phosphate(2-) -> myo-inositol + hydrogenphosphate  (cytosol)
   Genes: IGC_RS08025
   Rhea 27673; KEGG R01185; MetaNetX MNXR101570

2. inositol 2 dehydrogenase (INS2D), EC 1.1.1.18
   myo-inositol + Nicotinamide adenine dinucleotide -> 2-Inosose + proton + Nicotinamide adenine dinucleotide - reduced  (cytosol)
   Genes: WP_001103665.1
   MetaNetX MNXR3109

3. 2-Inosose dehydratase (2INSD), EC 4.2.1.44
   2-Inosose -> D-2,3-Diketo 4-deoxy-epi-inositol + Water  (cytosol)
   Genes: IGC_RS24205
   MetaNetX MNXR73960

4. D-2,3-Diketo 4-deoxy-epi-inositol dehydratase (DKDID), EC 3.7.1
   D-2,3-Diketo 4-deoxy-epi-inositol + Water -> 2-deoxy-5-keto-D-gluconic acid + proton  (cytosol)
   Genes: IGC_RS24210
   MetaNetX MNXR87216

5. 5-deoxy-glucuronate isomerase (EC 5.3.1.-) (5DGCLURI), EC 5.3.1.30
   5-Deoxy glucuronic acid <-> 2-deoxy-5-keto-D-gluconic acid  (cytosol)
   Genes: WP_002150813.1 or IGC_RS24195
   MetaNetX MNXR18179

6. 2-Deoxy-5-Keto-D-gluconate kinase (D5KGK), EC 2.7.1.92
   ATP + 2-deoxy-5-keto-D-gluconic acid -> ADP + 6-phosphonato-5-dehydro-2-deoxy-D-gluconate(3-) + proton  (cytosol)
   Genes: (IGC_RS24195 or WP_002150813.1) and IGC_RS24220
   MetaNetX MNXR8291

7. 2-Deoxy-5-keto-D-gluconate 6-phosphate aldolase (D5KGPA), EC 4.1.2.29
   6-phosphonato-5-dehydro-2-deoxy-D-gluconate(3-) -> Dihydroxyacetone phosphate + 3-oxopropanoate  (cytosol)
   Genes: IGC_RS24200
   MetaNetX MNXR7164

8. D-2,3-Dikety 4-deoxy-epi-inisitol dehydratase (DKDID2), EC 3.7.1.22
   D-2,3-Diketo 4-deoxy-epi-inositol + Water -> 5-Deoxy glucuronic acid + proton  (cytosol)
   Genes: IGC_RS24210
   MetaNetX MNXR75503

9. Myo-Inositol 3-Phosphatase (MI3PP), EC 3.1.3.25
   Water + 1D-myo-inositol 3-phosphate(2-) -> myo-inositol + hydrogenphosphate  (cytosol)
   Genes: IGC_RS08025
   Rhea 30742; KEGG R01187; MetaNetX MNXR101574

10. Myo-Inositol 4-Phosphatase (MI4PP), EC 3.1.3.25
   Water + 1D-myo-inositol 4-phosphate(2-) -> myo-inositol + hydrogenphosphate  (cytosol)
   Genes: IGC_RS08025
   Rhea 30738; KEGG R01186; MetaNetX MNXR101579

11. ATP:1-phosphatidyl-1D-myo-inositol-4-phosphate 5-phosphotransferase (PMIPPT)
   ATP + 1-phosphatidyl-1D-myo-inositol 4-phosphate(3-) <-> ADP + proton + phosphatidylinositol 4,5-bisphosphate  (cytosol)
   Genes: WP_002145754.1

Genes: IGC_RS24205, WP_002150813.1, IGC_RS24195, IGC_RS24220, IGC_RS24200, IGC_RS24210, WP_001103665.1, IGC_RS08025, WP_002145754.1